Lactobacillus plantarum strain LL441 (Tjmoutinho/Lactobacillus): Reactions with no subsystem (part 1 of 2)
Organism: Lactiplantibacillus plantarum
296 reactions and 246 genes.

1. N-Acyl-L-aspartate amidohydrolase, EC 3.5.1.15
   H2O + N-Acyl-L-aspartate <=> L-Aspartate + Carboxylic acid  (cytosol)
   Genes: 1590_._309_._peg_._3223

2. aminopeptidase, EC 3.4.13.18
   H2O + gly-asp-L <=> Glycine + L-Aspartate  (cytosol)
   Genes: 1590_._309_._peg_._46 or 1590_._309_._peg_._3095

3. Gly-Phe aminopeptidase, EC 3.4.11.2
   H2O + Gly-Phe <=> Glycine + L-Phenylalanine  (cytosol)
   Genes: 1590_._309_._peg_._46 or 1590_._309_._peg_._3095

4. aminopeptidase, EC 3.4.13.18
   H2O + L-alanylglycine <=> Glycine + L-Alanine  (cytosol)
   Genes: 1590_._309_._peg_._46 or 1590_._309_._peg_._3095

5. Gly-Try aminopeptidase, EC 3.4.11.2
   H2O + Gly-Tyr <=> Glycine + L-Tyrosine  (cytosol)
   Genes: 1590_._309_._peg_._46 or 1590_._309_._peg_._3095

6. aminopeptidase, EC 3.4.13.18
   H2O + Gly-Gln <=> Glycine + L-Glutamine  (cytosol)
   Genes: 1590_._309_._peg_._46 or 1590_._309_._peg_._3095

7. Gly-Cys aminopeptidase, EC 3.4.11.2
   H2O + Gly-Cys <=> Glycine + L-Cysteine  (cytosol)
   Genes: 1590_._309_._peg_._46 or 1590_._309_._peg_._3095

8. methionyl aminopeptidase
   H2O + gly-glu-L <=> L-Glutamate + Glycine  (cytosol)
   Genes: 1590_._309_._peg_._46 or 1590_._309_._peg_._3095

9. 10-Formyltetrahydrofolate:L-glutamate ligase (ADP-forming), EC 6.3.2.12, 6.3.2.17
   ATP + L-Glutamate + 10-Formyltetrahydrofolate => ADP + Phosphate + H+ + 10-Formyl-THF-L-glutamate  (cytosol)
   Genes: (1590_._309_._peg_._2176 or 1590_._309_._peg_._364) and (1590_._309_._peg_._2176 or 1590_._309_._peg_._364)

10. methionyl aminopeptidase
   H2O + ala-L-glu-L <=> L-Glutamate + L-Alanine  (cytosol)
   Genes: 1590_._309_._peg_._46 or 1590_._309_._peg_._3095

11. 4-Hydroxy-L-glutamate:2-oxoglutarate aminotransferase, EC 2.6.1.23
   2-Oxoglutarate + 4-Hydroxy-L-glutamate <=> L-Glutamate + 4-Hydroxy-2-oxoglutarate  (cytosol)
   Genes: 1590_._309_._peg_._136 or 1590_._309_._peg_._137 or 1590_._309_._peg_._1834 or 1590_._309_._peg_._2013 or 1590_._309_._peg_._208 or 1590_._309_._peg_._2861 or 1590_._309_._peg_._2863

12. ATP:L-glutamate 1-phosphotransferase, EC 2.7.2.13
   ATP + L-Glutamate + H+ <=> ADP + L-Glutamyl 1-phosphate  (cytosol)
   Genes: 1590_._309_._peg_._1760

13. GramPositiveBiomass auto biomass
   41.2914 ATP + 0.00793966 NAD + 0.00793966 NADP + 0.00793966 CoA + 0.00793966 FAD + 0.00793966 Pyridoxal phosphate + 0.00793966 S-Adenosyl-L-methionine + 0.261005 L-Glutamate + 0.00793966 Heme + 0.00793966 Mn2+ + 0.409331 Glycine + 0.00793966 Zn2+ + 0.267561 L-Alanine + 0.0424026 GTP + 0.323695 L-Lysine + 0.148326 L-Aspartate + 0.00793966 GSH + 0.00793966 Sulfate + 0.193398 L-Arginine + 0.0261242 CTP + 0.261005 L-Glutamine + 0.216753 L-Serine + 0.00793966 TPP + 0.00793966 Cu2+ + 0.113498 L-Methionine + 0.0282247 UTP + 0.00793966 Ca2+ + 0.0544956 L-Tryptophan + 0.176189 L-Phenylalanine + 41.257 H+ + 0.11104 L-Tyrosine + 0.056954 L-Cysteine + 0.00793966 Tetrahydrofolate + 0.00793966 Cl- + 0.34746 L-Leucine + 0.0149613 dATP + 0.00793966 Putrescine + 0.0819482 L-Histidine + 0.161028 L-Proline + 0.148326 L-Asparagine + 0.00793966 Co2+ + 0.307716 L-Valine + 0.186842 L-Threonine + 0.00793966 Calomide + 0.00793966 10-Formyltetrahydrofolate + 0.00793966 K+ + 0.00793966 Riboflavin + 0.0119137 dGTP + 0.00793966 Mg + 0.00793966 Spermidine + 0.270429 L-Isoleucine + 0.00793966 5-Methyltetrahydrofolate + 0.0119137 dCTP + 0.0149613 TTP + 0.00793966 Siroheme + 0.00180606 Bactoprenyl diphosphate + 0.00793966 Fe2+ + 0.00793966 fe3 + 0.00180606 tcam + 0.00793966 ACP + 0.00793966 2-Demethylmenaquinone 8 + 0.00793966 Menaquinone 8 + 0.00858713 phosphatidylethanolamine dioctadecanoyl + 0.00858713 Phosphatidylglycerol dioctadecanoyl + 0.00793966 Ubiquinone-8 + 0.00180606 Peptidoglycan polymer (n subunits) + 0.00180606 glycerol teichoic acid (n=45), linked, unsubstituted + 0.00180606 glycerol teichoic acid (n=45), linked, D-ala substituted + 0.00180606 glycerol teichoic acid (n=45), linked, glucose substituted + 0.00858713 Diisoheptadecanoylphosphatidylethanolamine + 0.00858713 Dianteisoheptadecanoylphosphatidylethanolamine + 0.00858713 Diisoheptadecanoylphosphatidylglycerol + 0.00858713 Dianteisoheptadecanoylphosphatidylglycerol + 0.00180606 Stearoyllipoteichoic acid (n=24), linked, unsubstituted + 0.00180606 Isoheptadecanoyllipoteichoic acid (n=24), linked, unsubstituted + 0.00180606 Anteisoheptadecanoyllipoteichoic acid (n=24), linked, unsubstituted + 0.00180606 Stearoyllipoteichoic acid (n=24), linked, glucose substituted + 0.00180606 Isoheptadecanoyllipoteichoic acid (n=24), linked, glucose substituted + 0.00180606 Anteisoheptadecanoyllipoteichoic acid (n=24), linked, glucose substituted + 0.00180606 Stearoyllipoteichoic acid (n=24), linked, N-acetyl-D-glucosamine + 0.00180606 Isoheptadecanoyllipoteichoic acid (n=24), linked, N-acetyl-D-glucosamine + 0.00180606 Anteisoheptadecanoyllipoteichoic acid (n=24), linked, N-acetyl-D-glucosamine + 0.00180606 Stearoyllipoteichoic acid (n=24), linked, D-alanine substituted + 0.00180606 Isoheptadecanoyllipoteichoic acid (n=24), linked, D-alanine substituted + 0.00180606 Anteisoheptadecanoyllipoteichoic acid (n=24), linked, D-alanine substituted + 0.00858713 Stearoylcardiolipin (B. subtilis) + 0.00858713 Isoheptadecanoylcardiolipin (B. subtilis) + 0.00858713 Anteisoheptadecanoylcardiolipin (B. subtilis) + Protein biosynthesis + DNA replication + RNA transcription => 45.354 H2O + 41.257 ADP + 41.2491 Phosphate + 0.184896 PPi + 0.00793966 Dimethylbenzimidazole + 0.00793966 Cobinamide + Biomass + 0.00793966 apo-ACP + 0.00722423 Peptidoglycan polymer (n-1 subunits)  (cytosol)

14. Teichoic acid (glucose substituted) export, EC 3.6.3.40
   Prenol-45n teichoic acid-glucose substituted + Peptidoglycan polymer (n-1 subunits) <=> H+ + Undecaprenylphosphate + glycerol teichoic acid (n=45), linked, glucose substituted  (cytosol)
   Genes: 1590_._309_._peg_._820 and 1590_._309_._peg_._821

15. Teichoic acid (unsubstituted) export, EC 3.6.3.40
   Prenol-45n teichoic acid + Peptidoglycan polymer (n-1 subunits) <=> H+ + Undecaprenylphosphate + glycerol teichoic acid (n=45), linked, unsubstituted  (cytosol)
   Genes: 1590_._309_._peg_._820 and 1590_._309_._peg_._821

16. Teichoic acid (D-alanine substituted) export, EC 3.6.3.40
   Prenol-45n teichoic acid-alanine substituted + Peptidoglycan polymer (n-1 subunits) <=> H+ + Undecaprenylphosphate + glycerol teichoic acid (n=45), linked, D-ala substituted  (cytosol)
   Genes: 1590_._309_._peg_._820 and 1590_._309_._peg_._821

17. Peptidoglycan subunit synthesis
   Undecaprenyl-diphospho-N-acetylmuramoyl--N-acetylglucosamine-L-ala-D-glu-meso-2-6-diaminopimeloyl-D-ala-D-ala + Peptidoglycan polymer (n-1 subunits) <=> Bactoprenyl diphosphate + Peptidoglycan polymer (n subunits)  (cytosol)
   Genes: 1590_._309_._peg_._2000 or 1590_._309_._peg_._2858

18. methionyl aminopeptidase
   H2O + ala-L-Thr-L <=> L-Alanine + L-Threonine  (cytosol)
   Genes: 1590_._309_._peg_._46 or 1590_._309_._peg_._3095

19. aminopeptidase, EC 3.4.13.18
   H2O + Ala-Gln <=> L-Alanine + L-Glutamine  (cytosol)
   Genes: 1590_._309_._peg_._46 or 1590_._309_._peg_._3095

20. aminopeptidase, EC 3.4.13.18
   H2O + ala-L-asp-L <=> L-Alanine + L-Aspartate  (cytosol)
   Genes: 1590_._309_._peg_._46 or 1590_._309_._peg_._3095

21. aminopeptidase, EC 3.4.13.18
   H2O + Ala-His <=> L-Alanine + L-Histidine  (cytosol)
   Genes: 1590_._309_._peg_._46 or 1590_._309_._peg_._3095

22. methionyl aminopeptidase
   H2O + H+ + met-L-ala-L <=> L-Alanine + L-Methionine  (cytosol)
   Genes: 1590_._309_._peg_._46 or 1590_._309_._peg_._3095

23. aminopeptidase, EC 3.4.13.18
   H2O + Gly-Met <=> Glycine + L-Methionine  (cytosol)
   Genes: 1590_._309_._peg_._46 or 1590_._309_._peg_._3095

24. Gly-Leu aminopeptidase, EC 3.4.11.2
   H2O + Gly-Leu <=> Glycine + L-Leucine  (cytosol)
   Genes: 1590_._309_._peg_._46 or 1590_._309_._peg_._3095

25. Glycodeoxycholate amidohydrolase, EC 3.5.1.24
   H2O + Glycodeoxycholate <=> Glycine + Deoxycholate  (cytosol)
   Genes: 1590_._309_._peg_._1254

26. methionyl aminopeptidase
   H2O + gly-asn-L <=> Glycine + L-Asparagine  (cytosol)
   Genes: 1590_._309_._peg_._46 or 1590_._309_._peg_._3095

27. Taurodeoxycholate amidohydrolase, EC 3.5.1.24
   H2O + Taurodeoxycholate <=> Taurine + Deoxycholate  (cytosol)
   Genes: 1590_._309_._peg_._1254

28. L-Histidinol:NAD+ oxidoreductase, EC 1.1.1.23
   H2O + 2 NAD + L-Histidinol <=> 2 NADH + 3 H+ + L-Histidine  (cytosol)
   Genes: 1590_._309_._peg_._2543

29. thiazole phosphate synthesis
   ATP + L-Tyrosine + L-Cysteine + 1-deoxy-D-xylulose5-phosphate => H2O + CO2 + PPi + AMP + L-Alanine + 2 H+ + 4-Methyl-5--2-phosphoethyl-thiazole + 4-Hydroxy-benzylalcohol  (cytosol)
   Genes: 1590_._309_._peg_._1645

30. O-Succinyl-L-homoserine succinate-lyase (adding cysteine), EC 2.5.1.48
   Succinate + H+ + Cystathionine <=> L-Cysteine + O-Succinyl-L-homoserine  (cytosol)
   Genes: 1590_._309_._peg_._490

31. O-Acylcarnitine acylhydrolase, EC 3.1.1.28
   H2O + O-Acylcarnitine <=> Carboxylic acid + H+ + Carnitine  (cytosol)
   Genes: 1590_._309_._peg_._2667

32. rxn07056, EC 3.5.1.1, 3.5.1.12, 3.5.1.19
   H2O + Amide <=> NH3 + Carboxylic acid  (cytosol)
   Genes: 1590_._309_._peg_._2347 or 1590_._309_._peg_._2554 or 1590_._309_._peg_._968

33. isohexadecanoyl-lipoteichoic acid synthesis (n=24), linked, unsubstituted, EC 2.7.8.12
   24 CDPglycerol + Diglucosyl-1,2 diisohexadecanoylglycerol <=> 24 CMP + 24 H+ + Isohexadecanoyllipoteichoic acid (n=24), linked, unsubstituted  (cytosol)
   Genes: 1590_._309_._peg_._58

34. isohexadecanoyl-lipoteichoic acid synthesis (n=24), unlinked, D-alanine substituted
   24 ATP + 24 D-Alanine + Isohexadecanoyllipoteichoic acid (n=24), linked, unsubstituted => 24 PPi + 24 AMP + 48 H+ + Isohexadecanoyllipoteichoic acid (n=24), linked, D-alanine substituted  (cytosol)
   Genes: 1590_._309_._peg_._1266

35. isohexadecanoyl-lipoteichoic acid synthesis (n=24), linked, glucose substituted, EC 2.4.1.52
   24 UDP-glucose + Isohexadecanoyllipoteichoic acid (n=24), linked, unsubstituted <=> 24 UDP + Isohexadecanoyllipoteichoic acid (n=24), linked, glucose substituted  (cytosol)
   Genes: 1590_._309_._peg_._2702 or 1590_._309_._peg_._2703 or 1590_._309_._peg_._2704 or 1590_._309_._peg_._2710

36. [Acyl-carrier-protein] acetyltransferase
   CoA + Myristoyl-ACP <=> Myristoyl-CoA + ACP  (cytosol)
   Genes: 1590_._309_._peg_._3024

37. stearyl-ACP:[acyl-carrier-protein] transferase, EC 2.3.1.3
   CoA + H+ + Octodecanoyl-ACP <=> strcoa + ACP  (cytosol)
   Genes: 1590_._309_._peg_._3024

38. 13-methyl-tetra-decanoyl-ACP:[acyl-carrier-protein] transferase, EC 2.3.1.0
   CoA + 2 H+ + 13-methyl-tetra-decanoyl-ACP <=> fa3coa + ACP  (cytosol)
   Genes: 1590_._309_._peg_._3024

39. 2-methylbutanoyl-CoA:[acyl-carrier-protein] transferase, EC 2.3.1.0
   2-Methylbutyryl-CoA + ACP <=> CoA + H+ + 2-methylbutyryl-ACP  (cytosol)
   Genes: 1590_._309_._peg_._3024

40. 4-methyl-3-oxo-hexanoyl-ACP:malonyl-[acyl-carrier-protein] C-acyltransferase (decarboxylating), EC 2.3.1.0
   Malonyl-acyl-carrierprotein- + 2-methylbutyryl-ACP => CO2 + ACP + 4-methyl-3-oxo-hexanoyl-ACP  (cytosol)
   Genes: (1590_._309_._peg_._1110 or 1590_._309_._peg_._3026) and 1590_._309_._peg_._3022

41. 2-methylpropionyl-CoA:[acyl-carrier-protein] transferase, EC 2.3.1.0
   Isobutyryl-CoA + ACP <=> CoA + H+ + isobutyryl-ACP  (cytosol)
   Genes: 1590_._309_._peg_._3024

42. 2-methylpropionyl-ACP:malonyl-[acyl-carrier-protein] C-acyltransferase (decarboxylating), EC 2.3.1.0
   Malonyl-acyl-carrierprotein- + isobutyryl-ACP => CO2 + ACP + 4-methyl-3-oxo-pentanoyl-ACP  (cytosol)
   Genes: (1590_._309_._peg_._1110 or 1590_._309_._peg_._3026) and 1590_._309_._peg_._3022

43. 14-methyl-hexa-decanoyl-ACP:[acyl-carrier-protein] transferase, EC 2.3.1.0
   CoA + 2 H+ + 14-methyl-hexa-decanoyl-ACP <=> fa12coa + ACP  (cytosol)
   Genes: 1590_._309_._peg_._3024

44. anteisoheptadecanoyl-glycerol-3-phosphate O-acyltransferase, EC 2.3.1.15
   Glycerol-3-phosphate + fa12coa => CoA + 1-anteisoheptadecanoyl-sn-glycerol 3-phosphate  (cytosol)

45. anteisoheptadecanoyl-1-acylglycerol-3-phosphate O-acyltransferase, EC 2.3.1.51
   fa12coa + 1-anteisoheptadecanoyl-sn-glycerol 3-phosphate => CoA + H+ + 1,2-dianteisoheptadecanoyl-sn-glycerol 3-phosphate  (cytosol)

46. anteisoheptadecanoyl-Diacylglycerol kinase, EC 2.7.1.107
   ATP + 1,2-Dianteisoheptadecanoyl-sn-glycerol <=> ADP + 1,2-dianteisoheptadecanoyl-sn-glycerol 3-phosphate  (cytosol)
   Genes: 1590_._309_._peg_._2191

47. anteisoheptadecanoyl-phosphatidate cytidylyltransferase, EC 2.7.7.41
   CTP + 1,2-dianteisoheptadecanoyl-sn-glycerol 3-phosphate <=> PPi + H+ + CDP-1,2-dianteisoheptadecanoylglycerol  (cytosol)
   Genes: 1590_._309_._peg_._1302

48. anteisoheptadecanoyl-CDPdiacylglycerol:sn-glycerol-3-phosphate 3-phosphatidyltransferase, EC 2.7.8.5
   Glycerol-3-phosphate + CDP-1,2-dianteisoheptadecanoylglycerol <=> CMP + Dianteisoheptadecanoylphosphatidylglycerophosphate  (cytosol)
   Genes: 1590_._309_._peg_._2301

49. anteisoheptadecanoyl-Phosphatidylglycerophosphate phosphohydrolase, EC 3.1.3.27
   H2O + Dianteisoheptadecanoylphosphatidylglycerophosphate => Phosphate + H+ + Dianteisoheptadecanoylphosphatidylglycerol  (cytosol)

50. anteisoheptadecanoyl-cardiolipin synthase
   2 Dianteisoheptadecanoylphosphatidylglycerol => Glycerol + Anteisoheptadecanoylcardiolipin (B. subtilis)  (cytosol)

51. Glycerophosphodiester phosphodiesterase (Glycerophosphoglycerol), EC 3.1.4.46
   H2O + Glycerophosphoglycerol <=> H+ + Glycerol-3-phosphate + Glycerol  (cytosol)
   Genes: 1590_._309_._peg_._2688 or 1590_._309_._peg_._3110 or 1590_._309_._peg_._3244

52. isopentadecanoyl-CDPdiacylglycerol:sn-glycerol-3-phosphate 3-phosphatidyltransferase, EC 2.7.8.5
   Glycerol-3-phosphate + CDP-1,2-diisopentadecanoylglycerol <=> CMP + Diisopentadecanoylphosphatidylglycerophosphate  (cytosol)
   Genes: 1590_._309_._peg_._2301

53. anteisopentadecanoyl-CDPdiacylglycerol:sn-glycerol-3-phosphate 3-phosphatidyltransferase, EC 2.7.8.5
   Glycerol-3-phosphate + CDP-1,2-dianteisopentadecanoylglycerol <=> CMP + Dianteisopentadecanoylphosphatidylglycerophosphate  (cytosol)
   Genes: 1590_._309_._peg_._2301

54. Phosphatidylglycerol synthase (n-C16:0), EC 2.7.8.5
   Glycerol-3-phosphate + CDP-1,2-dihexadecanoylglycerol <=> CMP + Phosphatidylglycerophosphate dihexadecanoyl  (cytosol)
   Genes: 1590_._309_._peg_._2301

55. Phosphatidylglycerol synthase (n-C18:1), EC 2.7.8.5
   Glycerol-3-phosphate + CDP-1,2-dioctadec-11-enoylglycerol <=> CMP + Phosphatidylglycerophosphate dioctadec-11-enoyl  (cytosol)
   Genes: 1590_._309_._peg_._2301

56. isohexadecanoyl-CDPdiacylglycerol:sn-glycerol-3-phosphate 3-phosphatidyltransferase, EC 2.7.8.5
   Glycerol-3-phosphate + CDP-1,2-diisohexadecanoylglycerol <=> CMP + Diisohexadecanoylphosphatidylglycerophosphate  (cytosol)
   Genes: 1590_._309_._peg_._2301

57. Phosphatidylglycerol synthase (n-C18:0), EC 2.7.8.5
   Glycerol-3-phosphate + CDP-1,2-dioctadecanoylglycerol <=> CMP + Phosphatidylglycerophosphate dioctadecanoyl  (cytosol)
   Genes: 1590_._309_._peg_._2301

58. Phosphatidylglycerol synthase (n-C14:1), EC 2.7.8.5
   Glycerol-3-phosphate + CDP-1,2-ditetradec-7-enoylglycerol <=> CMP + Phosphatidylglycerophosphate ditetradec-7-enoyl  (cytosol)
   Genes: 1590_._309_._peg_._2301

59. Phosphatidylglycerol synthase (n-C14:0), EC 2.7.8.5
   Glycerol-3-phosphate + CDP-1,2-ditetradecanoylglycerol <=> CMP + Phosphatidylglycerophosphate ditetradecanoyl  (cytosol)
   Genes: 1590_._309_._peg_._2301

60. isoheptadecanoyl-CDPdiacylglycerol:sn-glycerol-3-phosphate 3-phosphatidyltransferase, EC 2.7.8.5
   Glycerol-3-phosphate + CDP-1,2-diisoheptadecanoylglycerol <=> CMP + Diisoheptadecanoylphosphatidylglycerophosphate  (cytosol)
   Genes: 1590_._309_._peg_._2301

61. isoheptadecanoyl-Phosphatidylglycerophosphate phosphohydrolase, EC 3.1.3.27
   H2O + Diisoheptadecanoylphosphatidylglycerophosphate => Phosphate + H+ + Diisoheptadecanoylphosphatidylglycerol  (cytosol)

62. isoheptadecanoyl-cardiolipin synthase
   2 Diisoheptadecanoylphosphatidylglycerol => Glycerol + Isoheptadecanoylcardiolipin (B. subtilis)  (cytosol)

63. isotetradecanoyl-CDPdiacylglycerol:sn-glycerol-3-phosphate 3-phosphatidyltransferase, EC 2.7.8.5
   Glycerol-3-phosphate + CDP-1,2-diisotetradecanoylglycerol <=> CMP + Diisotetradecanoylphosphatidylglycerophosphate  (cytosol)
   Genes: 1590_._309_._peg_._2301

64. Phosphatidylglycerol synthase (n-C12:0), EC 2.7.8.5
   Glycerol-3-phosphate + CDP-1,2-didodecanoylglycerol <=> CMP + Phosphatidylglycerophosphate didodecanoyl  (cytosol)
   Genes: 1590_._309_._peg_._2301

65. Phosphatidylglycerol synthase (n-C16:1), EC 2.7.8.5
   Glycerol-3-phosphate + CDP-1,2-dihexadec-9-enoylglycerol <=> CMP + Phosphatidylglycerophosphate dihexadec-9-enoyl  (cytosol)
   Genes: 1590_._309_._peg_._2301

66. isoheptadecanoyl-glycerol-3-phosphate O-acyltransferase, EC 2.3.1.15
   Glycerol-3-phosphate + fa11coa => CoA + 1-isoheptadecanoyl-sn-glycerol 3-phosphate  (cytosol)

67. isoheptadecanoyl-1-acylglycerol-3-phosphate O-acyltransferase, EC 2.3.1.51
   fa11coa + 1-isoheptadecanoyl-sn-glycerol 3-phosphate => CoA + H+ + 1,2-diisoheptadecanoyl-sn-glycerol 3-phosphate  (cytosol)

68. isoheptadecanoyl-Diacylglycerol kinase, EC 2.7.1.107
   ATP + 1,2-Diisoheptadecanoyl-sn-glycerol <=> ADP + 1,2-diisoheptadecanoyl-sn-glycerol 3-phosphate  (cytosol)
   Genes: 1590_._309_._peg_._2191

69. isoheptadecanoyl-phosphatidate cytidylyltransferase, EC 2.7.7.41
   CTP + 1,2-diisoheptadecanoyl-sn-glycerol 3-phosphate <=> PPi + H+ + CDP-1,2-diisoheptadecanoylglycerol  (cytosol)
   Genes: 1590_._309_._peg_._1302

70. isoheptadecanoyl-CDPdiacylglycerol-serine O-phosphatidyltransferase, EC 2.7.8.8
   L-Serine + CDP-1,2-diisoheptadecanoylglycerol => CMP + 2 H+ + Diisoheptadecanoylphosphatidylserine  (cytosol)

71. isoheptadecanoyl-phosphatidylserine decarboxylase, EC 4.1.1.65
   2 H+ + Diisoheptadecanoylphosphatidylserine => CO2 + Diisoheptadecanoylphosphatidylethanolamine  (cytosol)

72. Lysophospholipase L1 (2-acylglycerophosphotidate, n-C18:0) (periplasm), EC 3.1.1.5
   H+ + Glycerol-3-phosphate + ocdca => H2O + 1-octadecanoyl-sn-glycerol 3-phosphate  (cytosol)

73. Phospholipase A2 (phosphatidate, n-C18:0) (periplasm), EC 3.1.1.4
   2 H+ + ocdca + 1-octadecanoyl-sn-glycerol 3-phosphate => H2O + 1,2-dioctadecanoyl-sn-glycerol 3-phosphate  (cytosol)

74. CDP-diacylglycerol synthetase (n-C18:0), EC 2.7.7.41
   CTP + 1,2-dioctadecanoyl-sn-glycerol 3-phosphate <=> PPi + H+ + CDP-1,2-dioctadecanoylglycerol  (cytosol)
   Genes: 1590_._309_._peg_._1302

75. diacylglycerol kinase (n-C18:0), EC 2.7.1.107
   ATP + 1,2-Diacyl-sn-glycerol dioctadecanoyl <=> ADP + 1,2-dioctadecanoyl-sn-glycerol 3-phosphate  (cytosol)
   Genes: 1590_._309_._peg_._2191

76. anteisoheptadecanoyl-CDPdiacylglycerol-serine O-phosphatidyltransferase, EC 2.7.8.8
   L-Serine + CDP-1,2-dianteisoheptadecanoylglycerol => CMP + 2 H+ + Dianteisoheptadecanoylphosphatidylserine  (cytosol)

77. anteisoheptadecanoyl-phosphatidylserine decarboxylase, EC 4.1.1.65
   2 H+ + Dianteisoheptadecanoylphosphatidylserine => CO2 + Dianteisoheptadecanoylphosphatidylethanolamine  (cytosol)

78. 12-methyl-tetra-decanoyl-ACP:[acyl-carrier-protein] transferase, EC 2.3.1.0
   CoA + 2 H+ + 12-methyl-tetra-decanoyl-ACP <=> fa4coa + ACP  (cytosol)
   Genes: 1590_._309_._peg_._3024

79. 12-methyl-tridecanoyl-ACP:[acyl-carrier-protein] transferase, EC 2.3.1.0
   CoA + 2 H+ + 12-methyl-tridecanoyl-ACP <=> fa1coa + ACP  (cytosol)
   Genes: 1590_._309_._peg_._3024

80. 15-methyl-hexa-decanoyl-ACP:[acyl-carrier-protein] transferase, EC 2.3.1.0
   CoA + 2 H+ + 15-methyl-hexa-decanoyl-ACP <=> fa11coa + ACP  (cytosol)
   Genes: 1590_._309_._peg_._3024

81. 14-methyl-pentadecanoyl-ACP:[acyl-carrier-protein] transferase, EC 2.3.1.0
   CoA + 2 H+ + 14-methyl-pentadecanoyl-ACP <=> fa6coa + ACP  (cytosol)
   Genes: 1590_._309_._peg_._3024

82. 3-methylbutanoyl-CoA:[acyl-carrier-protein] transferase, EC 2.3.1.0
   Isovaleryl-CoA + ACP <=> CoA + H+ + isovaleryl-ACP  (cytosol)
   Genes: 1590_._309_._peg_._3024

83. 3-methylbutanoyl-ACP:malonyl-[acyl-carrier-protein] C-acyltransferase (decarboxylating), EC 2.3.1.0
   Malonyl-acyl-carrierprotein- + isovaleryl-ACP => CO2 + ACP + 5-methyl-3-oxo-hexanoyl-ACP  (cytosol)
   Genes: (1590_._309_._peg_._1110 or 1590_._309_._peg_._3026) and 1590_._309_._peg_._3022

84. 5-methyl-3-oxo-hexanoyl-ACP:NADP+ oxidoreductase, EC 1.1.1.0
   NADPH + H+ + 5-methyl-3-oxo-hexanoyl-ACP => NADP + 5-methyl-3-hydroxy-hexanoyl-ACP  (cytosol)

85. 5-methyl-3-hydroxy-hexanoyl-ACP hydro-lyase, EC 4.2.1.0
   5-methyl-3-hydroxy-hexanoyl-ACP => H2O + 5-methyl-trans-hex-2-enoyl-ACP  (cytosol)

86. 5-methyl-trans-hex-2-enoyl-ACP:NAD+ oxidoreductase (A-specific), EC 1.3.1.0
   NADH + H+ + 5-methyl-trans-hex-2-enoyl-ACP => NAD + 5-methyl-hexanoyl-ACP  (cytosol)
   Genes: 1590_._309_._peg_._3015

87. 5-methyl-hexanoyl-ACP:malonyl-[acyl-carrier-protein] C-acyltransferase (decarboxylating), EC 2.3.1.0
   Malonyl-acyl-carrierprotein- + 5-methyl-hexanoyl-ACP => CO2 + ACP + 7-methyl-3-oxo-octanoyl-ACP  (cytosol)
   Genes: (1590_._309_._peg_._1110 or 1590_._309_._peg_._3026) and 1590_._309_._peg_._3022

88. 7-methyl-3-oxo-octanoyl-ACP:NADP+ oxidoreductase, EC 1.1.1.0
   NADPH + H+ + 7-methyl-3-oxo-octanoyl-ACP => NADP + 7-methyl-3-hydroxy-octanoyl-ACP  (cytosol)

89. 7-methyl-3-hydroxy-octanoyl-ACP hydro-lyase, EC 4.2.1.0
   7-methyl-3-hydroxy-octanoyl-ACP => H2O + 7-methyl-trans-oct-2-enoyl-ACP  (cytosol)

90. 7-methyl-trans-oct-2-enoyl-ACP:NAD+ oxidoreductase (A-specific), EC 1.3.1.0
   NADH + H+ + 7-methyl-trans-oct-2-enoyl-ACP => NAD + 7-methyl-octanoyl-ACP  (cytosol)
   Genes: 1590_._309_._peg_._3015

91. 7-methyl-octanoyl-ACP:malonyl-[acyl-carrier-protein] C-acyltransferase (decarboxylating), EC 2.3.1.0
   Malonyl-acyl-carrierprotein- + 7-methyl-octanoyl-ACP => CO2 + ACP + 9-methyl-3-oxo-decanoyl-ACP  (cytosol)
   Genes: (1590_._309_._peg_._1110 or 1590_._309_._peg_._3026) and 1590_._309_._peg_._3022

92. 9-methyl-3-oxo-decanoyl-ACP:NADP+ oxidoreductase, EC 1.1.1.0
   NADPH + H+ + 9-methyl-3-oxo-decanoyl-ACP => NADP + 9-methyl-3-hydroxy-decanoyl-ACP  (cytosol)

93. 9-methyl-3-hydroxy-decanoyl-ACP hydro-lyase, EC 4.2.1.0
   9-methyl-3-hydroxy-decanoyl-ACP => H2O + 9-methyl-trans-dec-2-enoyl-ACP  (cytosol)

94. 9-methyl-trans-dec-2-enoyl-ACP:NAD+ oxidoreductase (A-specific), EC 1.3.1.0
   NADH + H+ + 9-methyl-trans-dec-2-enoyl-ACP => NAD + 9-methyl-decanoyl-ACP  (cytosol)
   Genes: 1590_._309_._peg_._3015

95. 9-methyl-decanoyl-ACP:malonyl-[acyl-carrier-protein] C-acyltransferase (decarboxylating), EC 2.3.1.0
   Malonyl-acyl-carrierprotein- + 9-methyl-decanoyl-ACP => CO2 + ACP + 11-methyl-3-oxo-dodecanoyl-ACP  (cytosol)
   Genes: (1590_._309_._peg_._1110 or 1590_._309_._peg_._3026) and 1590_._309_._peg_._3022

96. 11-methyl-3-oxo-dodecanoyl-ACP:NADP+ oxidoreductase, EC 1.1.1.0
   NADPH + H+ + 11-methyl-3-oxo-dodecanoyl-ACP => NADP + 11-methyl-3-hydroxy-dodecanoyl-ACP  (cytosol)

97. 11-methyl-3-hydroxy-dodecanoyl-ACP hydro-lyase, EC 4.2.1.0
   11-methyl-3-hydroxy-dodecanoyl-ACP => H2O + 11-methyl-trans-dodec-2-enoyl-ACP  (cytosol)

98. 11-methyl-trans-dodec-2-enoyl-ACP:NAD+ oxidoreductase (A-specific), EC 1.3.1.0
   NADH + H+ + 11-methyl-trans-dodec-2-enoyl-ACP => NAD + 11-methyl-dodecanoyl-ACP  (cytosol)
   Genes: 1590_._309_._peg_._3015

99. 11-methyl-dodecanoyl-ACP:malonyl-[acyl-carrier-protein] C-acyltransferase (decarboxylating), EC 2.3.1.0
   Malonyl-acyl-carrierprotein- + 11-methyl-dodecanoyl-ACP => CO2 + ACP + 13-methyl-3-oxo-tetra-decanoyl-ACP  (cytosol)
   Genes: (1590_._309_._peg_._1110 or 1590_._309_._peg_._3026) and 1590_._309_._peg_._3022

100. 13-methyl-3-oxo-tetra-decanoyl-ACP:NADP+ oxidoreductase, EC 1.1.1.0
   NADPH + H+ + 13-methyl-3-oxo-tetra-decanoyl-ACP => NADP + 13-methyl-3-hydroxy-tetra-decanoyl-ACP  (cytosol)

101. 13-methyl-3-hydroxy-tetra-decanoyl-ACP hydro-lyase, EC 4.2.1.0
   13-methyl-3-hydroxy-tetra-decanoyl-ACP => H2O + 13-methyl-trans-tetra-dec-2-enoyl-ACP  (cytosol)

102. 13-methyl-trans-tetra-dec-2-enoyl-ACP:NAD+ oxidoreductase (A-specific), EC 1.3.1.0
   NADH + H+ + 13-methyl-trans-tetra-dec-2-enoyl-ACP => NAD + 13-methyl-tetra-decanoyl-ACP  (cytosol)
   Genes: 1590_._309_._peg_._3015

103. 13-methyl-tetra-decanoyl-ACP:malonyl-[acyl-carrier-protein] C-acyltransferase (decarboxylating), EC 2.3.1.0
   Malonyl-acyl-carrierprotein- + 13-methyl-tetra-decanoyl-ACP => CO2 + ACP + 15-methyl-3-oxo-hexa-decanoyl-ACP  (cytosol)
   Genes: (1590_._309_._peg_._1110 or 1590_._309_._peg_._3026) and 1590_._309_._peg_._3022

104. 15-methyl-3-oxo-hexa-decanoyl-ACP:NADP+ oxidoreductase, EC 1.1.1.0
   NADPH + H+ + 15-methyl-3-oxo-hexa-decanoyl-ACP => NADP + 15-methyl-3-hydroxy-hexa-decanoyl-ACP  (cytosol)

105. 15-methyl-3-hydroxy-hexa-decanoyl-ACP hydro-lyase, EC 4.2.1.0
   15-methyl-3-hydroxy-hexa-decanoyl-ACP => H2O + 15-methyl-trans-hexa-dec-2-enoyl-ACP  (cytosol)

106. 15-methyl-trans-hexa-dec-2-enoyl-ACP:NAD+ oxidoreductase (A-specific), EC 1.3.1.0
   NADH + H+ + 15-methyl-trans-hexa-dec-2-enoyl-ACP => NAD + 15-methyl-hexa-decanoyl-ACP  (cytosol)
   Genes: 1590_._309_._peg_._3015

107. 4-methyl-3-oxo-hexanoyl-ACP:NADP+ oxidoreductase, EC 1.1.1.0
   NADPH + H+ + 4-methyl-3-oxo-hexanoyl-ACP => NADP + 4-methyl-3-hydroxy-hexanoyl-ACP  (cytosol)

108. 4-methyl-3-hydroxy-hexanoyl-ACP hydro-lyase, EC 4.2.1.0
   4-methyl-3-hydroxy-hexanoyl-ACP => H2O + 4-methyl-trans-hex-2-enoyl-ACP  (cytosol)

109. 4-methyl-trans-hex-2-enoyl-ACP:NAD+ oxidoreductase (A-specific), EC 1.3.1.0
   NADH + H+ + 4-methyl-trans-hex-2-enoyl-ACP => NAD + 4-methyl-hexanoyl-ACP  (cytosol)
   Genes: 1590_._309_._peg_._3015

110. 4-methyl-hexanoyl-ACP:malonyl-[acyl-carrier-protein] C-acyltransferase (decarboxylating), EC 2.3.1.0
   Malonyl-acyl-carrierprotein- + 4-methyl-hexanoyl-ACP => CO2 + ACP + 6-methyl-3-oxo-octanoyl-ACP  (cytosol)
   Genes: (1590_._309_._peg_._1110 or 1590_._309_._peg_._3026) and 1590_._309_._peg_._3022

111. 6-methyl-3-oxo-octanoyl-ACP:NADP+ oxidoreductase, EC 1.1.1.0
   NADPH + H+ + 6-methyl-3-oxo-octanoyl-ACP => NADP + 6-methyl-3-hydroxy-octanoyl-ACP  (cytosol)

112. 6-methyl-3-hydroxy-octanoyl-ACP hydro-lyase, EC 4.2.1.0
   6-methyl-3-hydroxy-octanoyl-ACP => H2O + 6-methyl-trans-oct-2-enoyl-ACP  (cytosol)

113. 6-methyl-trans-oct-2-enoyl-ACP:NAD+ oxidoreductase (A-specific), EC 1.3.1.0
   NADH + H+ + 6-methyl-trans-oct-2-enoyl-ACP => NAD + 6-methyl-octanoyl-ACP  (cytosol)
   Genes: 1590_._309_._peg_._3015

114. 6-methyl-octanoyl-ACP:malonyl-[acyl-carrier-protein] C-acyltransferase (decarboxylating), EC 2.3.1.0
   Malonyl-acyl-carrierprotein- + 6-methyl-octanoyl-ACP => CO2 + ACP + 8-methyl-3-oxo-decanoyl-ACP  (cytosol)
   Genes: (1590_._309_._peg_._1110 or 1590_._309_._peg_._3026) and 1590_._309_._peg_._3022

115. 8-methyl-3-oxo-decanoyl-ACP:NADP+ oxidoreductase, EC 1.1.1.0
   NADPH + H+ + 8-methyl-3-oxo-decanoyl-ACP => NADP + 8-methyl-3-hydroxy-decanoyl-ACP  (cytosol)

116. 8-methyl-3-hydroxy-decanoyl-ACP hydro-lyase, EC 4.2.1.0
   8-methyl-3-hydroxy-decanoyl-ACP => H2O + 8-methyl-trans-dec-2-enoyl-ACP  (cytosol)

117. 8-methyl-trans-dec-2-enoyl-ACP:NAD+ oxidoreductase (A-specific), EC 1.3.1.0
   NADH + H+ + 8-methyl-trans-dec-2-enoyl-ACP => NAD + 8-methyl-decanoyl-ACP  (cytosol)
   Genes: 1590_._309_._peg_._3015

118. 8-methyl-decanoyl-ACP:malonyl-[acyl-carrier-protein] C-acyltransferase (decarboxylating), EC 2.3.1.0
   Malonyl-acyl-carrierprotein- + 8-methyl-decanoyl-ACP => CO2 + ACP + 10-methyl-3-oxo-dodecanoyl-ACP  (cytosol)
   Genes: (1590_._309_._peg_._1110 or 1590_._309_._peg_._3026) and 1590_._309_._peg_._3022

119. 10-methyl-3-oxo-dodecanoyl-ACP:NADP+ oxidoreductase, EC 1.1.1.0
   NADPH + H+ + 10-methyl-3-oxo-dodecanoyl-ACP => NADP + 10-methyl-3-hydroxy-dodecanoyl-ACP  (cytosol)

120. 10-methyl-3-hydroxy-dodecanoyl-ACP hydro-lyase, EC 4.2.1.0
   10-methyl-3-hydroxy-dodecanoyl-ACP => H2O + 10-methyl-trans-dodec-2-enoyl-ACP  (cytosol)

121. 10-methyl-trans-dodec-2-enoyl-ACP:NAD+ oxidoreductase (A-specific), EC 1.3.1.0
   NADH + H+ + 10-methyl-trans-dodec-2-enoyl-ACP => NAD + 10-methyl-dodecanoyl-ACP  (cytosol)
   Genes: 1590_._309_._peg_._3015

122. 10-methyl-dodecanoyl-ACP:malonyl-[acyl-carrier-protein] C-acyltransferase (decarboxylating), EC 2.3.1.0
   Malonyl-acyl-carrierprotein- + 10-methyl-dodecanoyl-ACP => CO2 + ACP + 12-methyl-3-oxo-tetra-decanoyl-ACP  (cytosol)
   Genes: (1590_._309_._peg_._1110 or 1590_._309_._peg_._3026) and 1590_._309_._peg_._3022

123. 12-methyl-3-oxo-tetra-decanoyl-ACP:NADP+ oxidoreductase, EC 1.1.1.0
   NADPH + H+ + 12-methyl-3-oxo-tetra-decanoyl-ACP => NADP + 12-methyl-3-hydroxy-tetra-decanoyl-ACP  (cytosol)

124. 12-methyl-3-hydroxy-tetra-decanoyl-ACP hydro-lyase, EC 4.2.1.0
   12-methyl-3-hydroxy-tetra-decanoyl-ACP => H2O + 12-methyl-trans-tetra-dec-2-enoyl-ACP  (cytosol)

125. 12-methyl-trans-tetra-dec-2-enoyl-ACP:NAD+ oxidoreductase (A-specific), EC 1.3.1.0
   NADH + H+ + 12-methyl-trans-tetra-dec-2-enoyl-ACP => NAD + 12-methyl-tetra-decanoyl-ACP  (cytosol)
   Genes: 1590_._309_._peg_._3015

126. 12-methyl-tetra-decanoyl-ACP:malonyl-[acyl-carrier-protein] C-acyltransferase (decarboxylating), EC 2.3.1.0
   Malonyl-acyl-carrierprotein- + 12-methyl-tetra-decanoyl-ACP => CO2 + ACP + 14-methyl-3-oxo-hexa-decanoyl-ACP  (cytosol)
   Genes: (1590_._309_._peg_._1110 or 1590_._309_._peg_._3026) and 1590_._309_._peg_._3022

127. 14-methyl-3-oxo-hexa-decanoyl-ACP:NADP+ oxidoreductase, EC 1.1.1.0
   NADPH + H+ + 14-methyl-3-oxo-hexa-decanoyl-ACP => NADP + 14-methyl-3-hydroxy-hexa-decanoyl-ACP  (cytosol)

128. 14-methyl-3-hydroxy-hexa-decanoyl-ACP hydro-lyase, EC 4.2.1.0
   14-methyl-3-hydroxy-hexa-decanoyl-ACP => H2O + 14-methyl-trans-hexa-dec-2-enoyl-ACP  (cytosol)

129. 14-methyl-trans-hexa-dec-2-enoyl-ACP:NAD+ oxidoreductase (A-specific), EC 1.3.1.0
   NADH + H+ + 14-methyl-trans-hexa-dec-2-enoyl-ACP => NAD + 14-methyl-hexa-decanoyl-ACP  (cytosol)
   Genes: 1590_._309_._peg_._3015

130. DNA replication
   => DNA replication  (cytosol)
   Genes: 1590_._309_._peg_._1501 and 1590_._309_._peg_._1688 and 1590_._309_._peg_._1867 and 1590_._309_._peg_._1875 and 1590_._309_._peg_._1876 and 1590_._309_._peg_._1885 and 1590_._309_._peg_._1911 and 1590_._309_._peg_._1918 and 1590_._309_._peg_._1919 and 1590_._309_._peg_._2397 and 1590_._309_._peg_._2399 and 1590_._309_._peg_._2402 and 1590_._309_._peg_._2405 and 1590_._309_._peg_._2406 and 1590_._309_._peg_._2474 and 1590_._309_._peg_._2481 and 1590_._309_._peg_._2761 and 1590_._309_._peg_._3060 and 1590_._309_._peg_._3075

131. ATP:guanidinoethyyl-methyl-phosphate phosphotransferase, EC 2.7.3.7
   ATP + Guanidinoethyl methyl phosphate <=> ADP + H+ + N'-Phosphoguanidinoethyl methyl phosphate  (cytosol)
   Genes: 1590_._309_._peg_._1709

132. ATP:D-ribose-5-phosphate 1-phosphotransferase, EC 2.7.1.18
   ATP + H+ + ribose-5-phosphate <=> ADP + Ribose 1,5-bisphosphate  (cytosol)
   Genes: 1590_._309_._peg_._2116

133. rxn03463, EC 2.4.99.8
   CMP-N-acetylneuraminate + GT1a <=> CMP + H+ + GQ1  (cytosol)
   Genes: 1590_._309_._peg_._3088

134. Lactose galactohydrolase, EC 3.2.1.108, 3.2.1.23
   H2O + LACT <=> D-Glucose + Galactose  (cytosol)
   Genes: (1590_._309_._peg_._2975 or 1590_._309_._peg_._764) or 1590_._309_._peg_._906 or 1590_._309_._peg_._765 or 1590_._309_._peg_._906

135. Maltodextrin glucosidase (maltopentaose)
   H2O + Maltopentaose <=> D-Glucose + Maltotetraose  (cytosol)
   Genes: 1590_._309_._peg_._1033 or 1590_._309_._peg_._1036 or 1590_._309_._peg_._1051

136. Maltodextrin glucosidase (maltohexaose)
   H2O + Maltohexaose <=> D-Glucose + Maltopentaose  (cytosol)
   Genes: 1590_._309_._peg_._1033 or 1590_._309_._peg_._1036 or 1590_._309_._peg_._1051

137. Maltodextrin glucosidase (maltotetraose)
   H2O + Maltotetraose <=> D-Glucose + Amylotriose  (cytosol)
   Genes: 1590_._309_._peg_._1033 or 1590_._309_._peg_._1036 or 1590_._309_._peg_._1051

138. D-glucose aldose-ketose-isomerase, EC 5.3.1.5
   D-Glucose <=> D-Fructose  (cytosol)
   Genes: 1590_._309_._peg_._2983

139. ATP:D-fructose 6-phosphotransferase, EC 2.7.1.1, 2.7.1.4
   ATP + D-Fructose <=> ADP + H+ + D-fructose-6-phosphate  (cytosol)
   Genes: 1590_._309_._peg_._1041

140. ITP:D-fructose-6-phosphate 1-phosphotransferase, EC 2.7.1.11
   ITP + D-fructose-6-phosphate <=> H+ + IDP + D-fructose-1,6-bisphosphate  (cytosol)
   Genes: 1590_._309_._peg_._1612 or 1590_._309_._peg_._2687

141. UTP:D-fructose-6-phosphate 1-phosphotransferase, EC 2.7.1.11
   UTP + D-fructose-6-phosphate <=> UDP + H+ + D-fructose-1,6-bisphosphate  (cytosol)
   Genes: 1590_._309_._peg_._1612 or 1590_._309_._peg_._2687

142. ADP:D-fructose-6-phosphate 1-phosphotransferase, EC 2.7.1.146
   ADP + D-fructose-6-phosphate <=> AMP + 2 H+ + D-fructose-1,6-bisphosphate  (cytosol)
   Genes: 1590_._309_._peg_._2257 or 1590_._309_._peg_._2431

143. CTP:D-fructose-6-phosphate 1-phosphotransferase, EC 2.7.1.11
   CTP + D-fructose-6-phosphate <=> H+ + CDP + D-fructose-1,6-bisphosphate  (cytosol)
   Genes: 1590_._309_._peg_._1612 or 1590_._309_._peg_._2687

144. D-Mannitol-1-phosphate:NAD+ 5-oxidoreductase, EC 1.1.1.17
   NAD + D-mannitol-1-phosphate <=> NADH + H+ + D-fructose-6-phosphate  (cytosol)
   Genes: 1590_._309_._peg_._25 or 1590_._309_._peg_._25

145. D-mannose-6-phosphate aldose-ketose-isomerase, EC 5.3.1.8
   D-mannose-6-phosphate <=> D-fructose-6-phosphate  (cytosol)
   Genes: 1590_._309_._peg_._2113

146. D-glucose-6-phosphate aldose-ketose-isomerase, EC 5.3.1.9
   D-glucose-6-phosphate <=> D-fructose-6-phosphate  (cytosol)
   Genes: 1590_._309_._peg_._2983

147. Maltodextrin glucosidase (maltoheptaose)
   H2O + Maltoheptaose <=> D-Glucose + Maltohexaose  (cytosol)
   Genes: 1590_._309_._peg_._1033 or 1590_._309_._peg_._1036 or 1590_._309_._peg_._1051

148. Gal-beta1->3GalNAc-beta1->4Gal-beta1->4Glc-beta1->1'Cer galactohydrolase, EC 3.2.1.23
   H2O + GA1 <=> Galactose + GA2  (cytosol)
   Genes: 1590_._309_._peg_._906

149. ATP:nucleoside-phosphate phosphotransferase, EC 2.7.4.4
   ATP + Nucleoside phosphate <=> ADP + NDP  (cytosol)
   Genes: 1590_._309_._peg_._3078

150. L-Serine hydro-lyase (adding homocysteine), EC 4.2.1.22
   L-Serine + Homocysteine <=> H2O + Cystathionine  (cytosol)
   Genes: 1590_._309_._peg_._45 or 1590_._309_._peg_._45

151. diacylglycerol kinase (n-C14:1), EC 2.7.1.107
   ATP + 1,2-Diacyl-sn-glycerol ditetradec-7-enoyl <=> ADP + 1,2-ditetradec-7-enoyl-sn-glycerol 3-phosphate  (cytosol)
   Genes: 1590_._309_._peg_._2191

152. CDP-diacylglycerol synthetase (n-C14:1), EC 2.7.7.41
   CTP + 1,2-ditetradec-7-enoyl-sn-glycerol 3-phosphate <=> PPi + H+ + CDP-1,2-ditetradec-7-enoylglycerol  (cytosol)
   Genes: 1590_._309_._peg_._1302

153. NADH dehydrogenase (menaquinone-8 & 0 protons), EC 1.6.5.3
   NADH + H+ + Menaquinone 8 => NAD + Menaquinol 8  (cytosol)
   Genes: 1590_._309_._peg_._786